Drug metabolism in Streptococcus parasanguinis FW213
Subsystem of AGORA2 Streptococcus parasanguinis FW213, a genome-scale metabolic model of Streptococcus parasanguinis FW213, version 2.01. It holds 5 reactions and 4 genes.

1. Chloramphenicol Microbiota nitroreduction (CAP_NR)
   Chloramphenicol + H+ + NADPH <=> H2O + NADP+ + Nitrosochloramphenicol  (cytosol)
   Genes: 1114965.3.1188.peg

2. Clonazepam Microbiota nitroreduction (CZP_NR)
   Clonazepam + 3 H+ + 3 NADPH <=> 7-Aminoclonazepam + 2 H2O + 3 NADP+  (cytosol)
   Genes: 1114965.3.1188.peg

3. Cytidine Deaminase (Gemcitabine) (DFDCYTDD)
   Gemcitabine + H2O + H+ => 2,2-Difluorodeoxyuridine + Ammonium  (cytosol)
   Genes: 1114965.3.1174.peg

4. B-Galactosidase (Lactulose), Extracellular (GALASE_LACTLe)
   H2O + Lactulose => D-Fructose + D-Galactose  (extracellular space)
   Genes: 1114965.3.1693_8.peg or 1114965.3.1898_8.peg

5. Nitrazepam Microbiota nitroreduction (NZP_NR)
   3 H+ + 3 NADPH + Nitrazepam, Benzalin, Neozepam <=> 7-Amino Nitrozepam + 2 H2O + 3 NADP+  (cytosol)
   Genes: 1114965.3.1188.peg

Genes: 1114965.3.1188.peg, 1114965.3.1174.peg, 1114965.3.1693_8.peg, 1114965.3.1898_8.peg